Pathway: Vancomycin resistance - Pseudomonas aeruginosa MTB-1
KEGG pathway paem01502
Organism: Pseudomonas aeruginosa MTB-1 (Prokaryotes > Bacteria > other Gammaproteobacteria > Pseudomonas)
Derived from the reference map by orthology, which does not show that the pathway is active here.
Class: Human Diseases > Drug resistance: antimicrobial

## Genes
  U769_05965: D-alanyl-D-alanine dipeptidase [K08641; EC 3.4.13.22]
  U769_03845: D-alanine--D-alanine ligase [K01921; EC 6.3.2.4]
  U769_23735: D-alanine--D-alanine ligase [K01921; EC 6.3.2.4]
  U769_27015: alanine racemase [K01775; EC 5.1.1.1]
  U769_29170: alanine racemase [K01775; EC 5.1.1.1]
  U769_23765: UDP-N-acetylmuramoyl-tripeptide--D-alanyl-D-alanine ligase [K01929; EC 6.3.2.10]
  mraY (U769_23760): phospho-N-acetylmuramoyl-pentapeptide-transferase [K01000; EC 2.7.8.13]
  U769_23745: UDP-diphospho-muramoylpentapeptide beta-N-acetylglucosaminyltransferase [K02563; EC 2.4.1.227]
  U769_22425: vancomycin resistance protein [K18346]
